Steroid biosynthesis in Saccharomyces cerevisiae S288C
Subsystem of The Consensus Genome-Scale Metabolic Model of Yeast (hongzhonglu/digital_cell_course), a genome-scale metabolic model of Saccharomyces cerevisiae S288C. It holds 29 reactions and 15 genes.

reaction | equation | compartment | EC | gene rule | PMID
r_0126: acyl-CoA:sterol acyltransferase (oleoyl-CoA:episterol), ER membrane | oleoyl-CoA + episterol <-> CoA + episteryl oleate | endoplasmic reticulum membrane | 2.3.1.26 | ARE1 | 10672016
r_0127: acyl-CoA:sterol acyltransferase (oleoyl-CoA:ergosterol), ER membrane | oleoyl-CoA + ergosterol -> CoA + ergosteryl oleate | endoplasmic reticulum membrane | 2.3.1.26 | ARE1 or ARE2 | 10672016
r_0128: acyl-CoA:sterol acyltransferase (oleoyl-CoA:fecosterol), ER membrane | oleoyl-CoA + fecosterol <-> CoA + fecosteryl oleate | endoplasmic reticulum membrane | 2.3.1.26 | ARE1 | 10672016
r_0129: acyl-CoA:sterol acyltransferase (oleoyl-CoA:lanosterol), ER membrane | oleoyl-CoA + lanosterol -> CoA + lanosteryl oleate | endoplasmic reticulum membrane | 2.3.1.26 | ARE1 | 10672016
r_0130: acyl-CoA:sterol acyltransferase (oleoyl-CoA:zymosterol), ER membrane | oleoyl-CoA + zymosterol <-> CoA + zymosteryl oleate | endoplasmic reticulum membrane | 2.3.1.26 | ARE1 | 10672016
r_0131: acyl-CoA:sterol acyltransferase (palmitoleoyl-CoA:episterol), ER membrane | palmitoleoyl-CoA(4-) + episterol <-> CoA + episteryl palmitoleate | endoplasmic reticulum membrane | 2.3.1.26 | ARE1 | 10672016
r_0132: acyl-CoA:sterol acyltransferase (palmitoleoyl-CoA:ergosterol), ER membrane | palmitoleoyl-CoA(4-) + ergosterol <-> CoA + ergosteryl palmitoleate | endoplasmic reticulum membrane | 2.3.1.26 | ARE1 or ARE2 | 10672016
r_0133: acyl-CoA:sterol acyltransferase (palmitoleoyl-CoA:fecosterol), ER membrane | palmitoleoyl-CoA(4-) + fecosterol <-> CoA + fecosteryl palmitoleate | endoplasmic reticulum membrane | 2.3.1.26 | ARE1 | 10672016
r_0134: acyl-CoA:sterol acyltransferase (palmitoleoyl-CoA:lanosterol), ER membrane | palmitoleoyl-CoA(4-) + lanosterol <-> CoA + lanosteryl palmitoleate | endoplasmic reticulum membrane | 2.3.1.26 | ARE1 | 10672016
r_0135: acyl-CoA:sterol acyltransferase (palmitoleoyl-CoA:zymosterol), ER membrane | palmitoleoyl-CoA(4-) + zymosterol <-> CoA + zymosteryl palmitoleate | endoplasmic reticulum membrane | 2.3.1.26 | ARE1 | 10672016
r_0244: C-s24 sterol reductase | ergosta-5,7,22,24(28)-tetraen-3beta-ol + H+ + NADPH -> ergosterol + NADP(+) | endoplasmic reticulum | 1.3.1.71 | ERG4 | -
r_0698: lanosterol synthase | (S)-2,3-epoxysqualene -> lanosterol | cytoplasm | 5.4.99.7 | ERG7 | -
r_0317: cytochrome P450 lanosterol 14-alpha-demethylase (NADP) | 2 H+ + lanosterol + 3 NADPH + 3 oxygen -> 4,4-dimethyl-5alpha-cholesta-8,14,24-trien-3beta-ol + formate + 4 H2O + 3 NADP(+) | cytoplasm | 1.14.13.70, 1.6.2.4 | ERG11 and NCP1 | 10622712
r_0231: C-14 sterol reductase | 4,4-dimethyl-5alpha-cholesta-8,14,24-trien-3beta-ol + H+ + NADPH -> 14-demethyllanosterol + NADP(+) | cytoplasm | 1.3.1.70 | ERG24 | -
r_0241: C-4 sterol methyl oxidase (4,4-dimethylzymosterol) | 14-demethyllanosterol [cytoplasm] + 5 H+ [cytoplasm] + 3 oxygen [cytoplasm] + 6 Ferrocytochrome b5 [endoplasmic reticulum membrane] -> 4beta-methylzymosterol-4alpha-carboxylic acid [cytoplasm] + 4 H2O [cytoplasm] + 6 Ferricytochrome b5 [endoplasmic reticulum membrane] | several | 1.14.13.72 | ERG25 | -
r_0235: C-3 sterol dehydrogenase (4-methylzymosterol) | 4beta-methylzymosterol-4alpha-carboxylic acid + NAD -> 3-dehydro-4-methylzymosterol + CO2 + NADH | cytoplasm | 1.1.1.170 | ERG26 | -
r_0236: C-3 sterol keto reductase (4-methylzymosterol) | 3-dehydro-4-methylzymosterol + H+ + NADPH -> 4alpha-methylzymosterol + NADP(+) | cytoplasm | 1.1.1.270 | ERG27 | -
r_0238: C-4 methyl sterol oxidase | 4alpha-methylzymosterol + H+ + NADPH + oxygen -> H2O + NADP(+) + zymosterol intermediate 1a | cytoplasm | 1.14.13.72 | ERG25 | -
r_0234: C-3 sterol dehydrogenase | NADP(+) + zymosterol intermediate 1c -> CO2 + NADPH + zymosterol intermediate 2 | cytoplasm | 1.1.1.170 | ERG26 | 22194828
r_0237: C-3 sterol keto reductase (zymosterol) | H+ + NADPH + zymosterol intermediate 2 -> NADP(+) + zymosterol | cytoplasm | 1.1.1.270 | ERG27 | -
r_0986: S-adenosyl-methionine delta-24-sterol-c-methyltransferase | S-adenosyl-L-methionine + zymosterol -> fecosterol + H+ + S-adenosyl-L-homocysteine | cytoplasm | 2.1.1.41 | ERG6 | -
r_0243: C-8 sterol isomerase | fecosterol -> episterol | cytoplasm | 5.-.-.- | ERG2 | -
r_0242: C-5 sterol desaturase | episterol + H+ + NADPH + oxygen -> ergosta-5,7,24(28)-trien-3beta-ol + 2 H2O + NADP(+) | cytoplasm | 1.14.19.20 | ERG3 | -
r_1682: cholestenol delta-isomerase, lumped reaction | oxygen + S-adenosyl-L-methionine + zymosterol -> ergosta-5,7,22,24(28)-tetraen-3beta-ol + H+ + 2 H2O + S-adenosyl-L-homocysteine | cytoplasm | - | - | -
r_0239: C-4 methyl sterol oxidase | H+ + NADPH + oxygen + zymosterol intermediate 1a -> 2 H2O + NADP(+) + zymosterol intermediate 1b | cytoplasm | 1.14.13.72 | ERG25 | -
r_0240: C-4 methyl sterol oxidase | NADPH + oxygen + zymosterol intermediate 1b -> H2O + NADP(+) + zymosterol intermediate 1c | cytoplasm | 1.14.13.72 | ERG25 | 22194828
r_1010: squalene epoxidase (NAD) | H+ + NADH + oxygen + squalene -> (S)-2,3-epoxysqualene + H2O + NAD | endoplasmic reticulum | 1.14.14.17 | ERG1 | 10622712
r_1011: squalene epoxidase (NADP) | H+ + NADPH + oxygen + squalene -> (S)-2,3-epoxysqualene + H2O + NADP(+) | endoplasmic reticulum | 1.14.14.17 | ERG1 | 10622712
r_1012: squalene synthase | 2 farnesyl diphosphate + H+ + NADPH -> 2 diphosphate + NADP(+) + squalene | cytoplasm | 2.5.1.21 | ERG9 | -